One subsystem of Gut microbiome atlas model msp_0079, a genome-scale metabolic model of [Clostridium] sp. CAG:7 (metagenomic species pangenome msp_0079): 10 reactions.
The model file names no subsystems; reactions are grouped by the subsystem or pathway that their identifiers have in BiGG, VMH, KEGG or MetaCyc, so a group may be only a fragment of its pathway.

1. sn-Glycero-3-phosphocholine glycerophosphohydrolase, EC 3.1.4.2, 3.1.4.46
   H2O + Glycerophosphocholine => Glycerol-3-phosphate + Choline  (cytosol)

2. sn-Glycerol-3-phosphate:(acceptor) 2-oxidoreductase, EC 1.1.99.5
   FAD + Glycerol-3-phosphate <=> Glycerone-phosphate + FADH2  (cytosol)

3. sn-Glycerol-3-phosphate:NAD+ 2-oxidoreductase, EC 1.1.1.8, 1.1.1.94, 1.1.1.261
   NADH + H+ + Glycerone-phosphate => NAD + Glycerol-3-phosphate  (cytosol)

4. CDPdiacylglycerol:sn-glycerol-3-phosphate 3-phosphatidyltransferase, EC 2.7.8.5
   Glycerol-3-phosphate + CDP-diacylglycerol => CMP + Phosphatidylglycerophosphate  (cytosol)

5. sn-Glycero-3-phosphoethanolamine glycerophosphohydrolase, EC 3.1.4.2, 3.1.4.46
   H2O + Glycerophosphoethanolamine => Glycerol-3-phosphate + Aminoethanol  (cytosol)

6. CTP:phosphatidate cytidyltransferase, EC 2.7.7.41
   CTP + 1,2-diacyl-sn-glycerol 3-phosphate <=> PPi + CDP-diacylglycerol  (cytosol)

7. cardiolipin synthase, EC 2.7.8.-
   2 Phosphatidylglycerol <=> Glycerol + Cardiolipin  (cytosol)

8. S-Adenosyl-L-methionine:ethanolamine-phosphate N-methyltransferase, EC 2.1.1.103
   S-Adenosyl-L-methionine + Phosphoethanolamine => S-Adenosyl-homocysteine + H+ + N-Methylethanolamine phosphate  (cytosol)

9. S-Adenosyl-L-methionine:phosphodimethylethanolamine, EC 2.1.1.103
   S-Adenosyl-homocysteine + H+ + Phosphocholine => S-Adenosyl-L-methionine + Phosphodimethylethanolamine  (cytosol)

10. S-Adenosyl-L-methionine:methylethanolamine phosphate, EC 2.1.1.103
   S-Adenosyl-L-methionine + N-Methylethanolamine phosphate => S-Adenosyl-homocysteine + H+ + Phosphodimethylethanolamine  (cytosol)

Subsystem: Glycerophospholipid metabolism